1262832.0 (lanl/friendlyNets): genome-scale metabolic model of Clostridium sp. CAG:7
File 1262832.0.xml in the GitHub repository lanl/friendlyNets.

The model has 1052 reactions, 1004 metabolites and 813 genes. Metabolites by compartment: cytosol 888, extracellular space 116.
The model file names no subsystems; reactions are grouped by the subsystem or pathway that their identifiers have in BiGG, VMH, KEGG or MetaCyc, so a group may be only a fragment of its pathway.

Subsystems (reactions, genes):
- Reactions with no subsystem: 158, 191
- Transport: 127, 162
- Exchange and demand reactions: 119, 0
- Purine metabolism: 68, 50
- Pyrimidine metabolism: 50, 37
- Porphyrin and chlorophyll metabolism: 29, 19
- Fatty acid biosynthesis: 24, 13
- Arginine and proline metabolism: 20, 20
- Pentose phosphate pathway: 18, 19
- Phenylalanine, tyrosine and tryptophan biosynthesis: 18, 18
- Pentose and glucuronate interconversions: 17, 19
- Cysteine and methionine metabolism: 16, 23
- Glycine, serine and threonine metabolism: 16, 24
- Nicotinate and nicotinamide metabolism: 15, 10
- Lysine biosynthesis: 15, 14
- Glycolysis / Gluconeogenesis: 13, 19
- Amino sugar and nucleotide sugar metabolism: 13, 14
- Alanine, aspartate and glutamate metabolism: 13, 27
- Pantothenate and CoA biosynthesis: 12, 11
- Fatty acid elongation: 12, 5
- Terpenoid backbone biosynthesis: 12, 6
- Starch and sucrose metabolism: 11, 15
- Histidine metabolism: 11, 12
- Galactose metabolism: 11, 18
- Ubiquinone and other terpenoid-quinone biosynthesis: 11, 11
- One carbon pool by folate: 10, 9
- Valine, leucine and isoleucine biosynthesis: 10, 18
- Thiamine metabolism: 9, 7
- Vitamin B6 metabolism: 9, 7
- Fatty Acid Degradation: 9, 7
- biotin biosynthesis I: 9, 3
- Riboflavin metabolism: 8, 4
- Propanoate metabolism: 8, 15
- Peptidoglycan biosynthesis: 7, 5
- Valine, leucine and isoleucine degradation: 7, 8
- Pyruvate metabolism: 7, 9
- Streptomycin biosynthesis: 6, 6
- Lipopolysaccharide biosynthesis: 6, 6
- Methane metabolism: 5, 5
- Citrate cycle (TCA cycle): 5, 10
- Folate biosynthesis: 5, 5
- Glycerophospholipid metabolism: 5, 3
- Glyoxylate and dicarboxylate metabolism: 5, 7
- Biotin metabolism: 5, 1
- Nitrogen metabolism: 4, 2
- Fructose and mannose metabolism: 4, 3
- Carbon fixation in photosynthetic organisms: 4, 4
- molybdenum cofactor biosynthesis: 4, 5
- Glycerolipid metabolism: 3, 7
- Butanoate metabolism: 3, 7
- ubiquinol-8 biosynthesis (eukaryotic): 3, 0
- glycine biosynthesis II: 3, 0
- L-methionine biosynthesis I: 3, 0
- mevalonate pathway III (archaea): 3, 0
- Lysine degradation: 2, 1
- Taurine and hypotaurine metabolism: 2, 2
- Inositol phosphate metabolism: 2, 1
- Phenylalanine metabolism: 2, 15
- Tryptophan metabolism: 2, 1
- D-Glutamine and D-glutamate metabolism: 2, 3
- adenosylcobalamin biosynthesis II (aerobic): 2, 1
- D-Alanine metabolism: 2, 2
- Benzoate degradation: 2, 2
- long-chain fatty acid activation: 2, 3
- Synthesis and degradation of ketone bodies: 2, 1
- thiazole biosynthesis II (aerobic bacteria): 2, 2
- superpathway of chorismate metabolism: 2, 0
- S-adenosyl-L-methionine cycle I: 1, 1
- (aminomethyl)phosphonate degradation: 1, 1
- 2-deoxy-D-glucose 6-phosphate degradation: 1, 2
- poly(ribitol phosphate) wall teichoic acid biosynthesis I (B. subtilis): 1, 1
- L-lysine biosynthesis I: 1, 1
- citrate lyase activation: 1, 1
- rubber biosynthesis: 1, 1
- glycerol degradation V: 1, 3
- Glutathione metabolism: 1, 4
- ATP biosynthesis: 1, 17
- Geraniol degradation: 1, 1
- Tyrosine metabolism: 1, 1
- superpathway of methylglyoxal degradation: 1, 1
- ophiobolin F biosynthesis: 1, 1
- Sulfur metabolism: 1, 1
- Selenocompound metabolism: 1, 1
- L-methionine salvage from L-homocysteine: 1, 1
- 9-decynoate biosynthesis: 1, 2
- sedoheptulose bisphosphate bypass: 1, 2
- thiamine diphosphate biosynthesis I (E. coli): 1, 1
- thiazole biosynthesis I (facultative anaerobic bacteria): 1, 1
- S-methyl-5'-thioadenosine degradation III: 1, 2
- methylerythritol phosphate pathway I: 1, 1
- glycogen degradation I: 1, 2
- L-lysine degradation VII: 1, 0
- enterobacterial common antigen biosynthesis: 1, 0
- L-histidine degradation V: 1, 0
- mixed acid fermentation: 1, 0

Biomass reaction biomass: 0.00719528 Mn2+ + 0.0251172 Phosphatidylglycerol dioctadecanoyl + 0.00309563 Stearoyllipoteichoic acid (n=24), linked, unsubstituted + 0.00309563 Stearoyllipoteichoic acid (n=24), linked, glucose substituted + 0.0251172 phosphatidylethanolamine dioctadecanoyl + 0.00719528 Heme + 0.0251172 Stearoylcardiolipin (B. subtilis) + 0.00309563 Stearoyllipoteichoic acid (n=24), linked, N-acetyl-D-glucosamine + 0.00309563 tcam + 0.00719528 Ca2+ + 0.00309563 Stearoyllipoteichoic acid (n=24), linked, D-alanine substituted + 0.00719528 Cl- + 0.0116907 dGTP + 0.00719528 S-Adenosyl-L-methionine + 0.409331 Glycine + 0.176189 L-Phenylalanine + RNA transcription + Protein biosynthesis + 0.00719528 Siroheme + 0.161028 L-Proline + 0.00719528 Calomide + 0.00719528 Tetrahydrofolate + 0.00719528 FAD + 0.0544956 L-Tryptophan + 0.0151845 TTP + 0.0424026 GTP + 0.00309563 glycerol teichoic acid (n=45), linked, unsubstituted + 0.11104 L-Tyrosine + 0.186842 L-Threonine + 0.267561 L-Alanine + 0.00719528 Sulfate + 0.0261242 CTP + 0.261005 L-Glutamine + 41.2914 ATP + 0.00719528 NADP + 0.056954 L-Cysteine + 0.00719528 Fe2+ + 0.00719528 BIOT + 0.193398 L-Arginine + 0.00719528 Putrescine + 0.34746 L-Leucine + 0.00719528 UDP-N-acetylglucosamine + 0.00719528 CoA + 0.00719528 ACP + 0.00719528 Spermidine + 0.148326 L-Aspartate + 0.00719528 TPP + 0.00309563 glycerol teichoic acid (n=45), linked, D-ala substituted + 0.00719528 Mg + 0.00309563 Bactoprenyl diphosphate + 0.00719528 NAD + DNA replication + 0.261005 L-Glutamate + 0.00309563 Peptidoglycan polymer (n subunits) + 0.0151845 dATP + 0.00719528 FMN + 0.00719528 K+ + 0.216753 L-Serine + 0.00719528 GSH + 0.00719528 Zn2+ + 0.00719528 Menaquinone 8 + 0.307716 L-Valine + 0.148326 L-Asparagine + 41.257 H+ + 0.0819482 L-Histidine + 0.113498 L-Methionine + 0.0116907 dCTP + 0.00719528 Riboflavin + 0.270429 L-Isoleucine + 0.0282247 UTP + 0.00719528 5-Methyltetrahydrofolate + 0.00719528 fe3 + 0.323695 L-Lysine + 0.00719528 10-Formyltetrahydrofolate + 0.00309563 glycerol teichoic acid (n=45), linked, glucose substituted + 0.00719528 Ubiquinone-8 + 0.00719528 Co2+ + 0.00719528 Cu2+ + 0.00719528 Pyridoxal phosphate + 0.00719528 2-Demethylmenaquinone 8 => Biomass + 0.00719528 Cobinamide + 41.2498 Phosphate + 0.00719528 apo-ACP + 0.00719528 Dimethylbenzimidazole + 41.257 ADP + 0.0123825 Peptidoglycan polymer (n-1 subunits) + 45.354 H2O + 0.184897 PPi